Citric Acid Cycle in Zunongwangia profunda SM-A87
Subsystem of KBase model GCF_000023465.1, a genome-scale metabolic model of Zunongwangia profunda SM-A87. It holds 3 reactions and 5 genes.
The model file names no subsystems; reactions are grouped by the subsystem or pathway that their identifiers have in BiGG, VMH, KEGG or MetaCyc, so a group may be only a fragment of its pathway.

1. fumarate reductase (rxn08528_c0), EC 1.3.99.1
   Fumarate + 2-Demethylmenaquinol 8 <=> Succinate + 2-Demethylmenaquinone 8  (cytosol)
   Genes: (ZPR_RS06485 and ZPR_RS01130) or (ZPR_RS06485 and ZPR_RS01135 and ZPR_RS01130 and ZPR_RS06490)

2. fumarate reductase (rxn08527_c0), EC 1.3.99.1
   Fumarate + Menaquinol 8 <=> Succinate + Menaquinone 8  (cytosol)
   Genes: (ZPR_RS06485 and ZPR_RS01130) or (ZPR_RS06485 and ZPR_RS01135 and ZPR_RS01130 and ZPR_RS06490)

3. Malate dehydrogenase (menaquinone 8 as acceptor) (rxn08901_c0), EC 1.1.99.16
   L-Malate + Menaquinone 8 => Oxaloacetate + Menaquinol 8  (cytosol)
   Genes: mqo